A KEGG organism pathway
Organism: Amycolatopsis sp. YIM 10 (Prokaryotes > Bacteria > Actinomycetota > Amycolatopsis) (part 12 of 12)
Derived from the reference map by orthology, which does not show that the pathway is active here.

[Other genes on the map]
pvdA (YIM_40220): L-ornithine 5-monooxygenase [K10531; EC 1.14.13.195, 1.14.13.196]
fabH2 (YIM_23715): 3-oxoacyl-[acyl-carrier-protein] synthase 3 [K11608; EC 2.3.1.301]
YIM_23790: DoxX [K16937; EC 1.8.5.2]
YIM_16765: Acyl-coenzyme A:6-aminopenicillanic acid acyl-transferase [K19200]
YIM_41025: hypothetical protein [K21160]
YIM_41020: hypothetical protein [K21161]
YIM_41015: ASPIC and UnbV [K21162]
YIM_41010: hypothetical protein [K21163]
YIM_41005: Epi-isozizaene 5-monooxygenase/(E)-beta-farnesene synthase [K21164]
YIM_41000: hypothetical protein [K21165]
choA2 (YIM_40995): Cholesterol oxidase precursor [K21166]
YIM_40975: hypothetical protein [K21167]
desA1 (YIM_11915): Stearoyl-CoA 9-desaturase [K22769; EC 1.14.19.-]
desA3 (YIM_21085): Stearoyl-CoA 9-desaturase [K22769; EC 1.14.19.-]
YIM_11920: Stearoyl-CoA 9-desaturase electron transfer partner [K22770]
YIM_21090: Stearoyl-CoA 9-desaturase electron transfer partner [K22770]
ctaF (YIM_12330): Cytochrome c oxidase polypeptide 4 [K27109; EC 7.1.1.9]

This pathway is Metabolic pathways - Amycolatopsis sp. YIM 10.
KEGG pathway amyy01100

[Modules complete in this genome]
Valine/isoleucine biosynthesis, pyruvate => valine / 2-oxobutanoate => isoleucine (M00019)
Serine biosynthesis, glycerate-3P => serine (M00020)
Cysteine biosynthesis, serine => cysteine (M00021)
GABA (gamma-Aminobutyrate) shunt (M00027)
Tetrahydrofolate biosynthesis, GTP => THF (M00126)
C10-C20 isoprenoid biosynthesis, bacteria (M00364)
C10-C20 isoprenoid biosynthesis, archaea (M00365)
Histidine biosynthesis, PRPP => histidine (M00026)
Ornithine biosynthesis, glutamate => ornithine (M00028)
Methionine degradation (M00035)
De novo purine biosynthesis, PRPP + glutamine => IMP (M00048)
Adenine ribonucleotide biosynthesis, IMP => ADP,ATP (M00049)
Guanine ribonucleotide biosynthesis, IMP => GDP,GTP (M00050)
Pyrimidine ribonucleotide biosynthesis, UMP => UDP/UTP,CDP/CTP (M00052)
Polyamine biosynthesis, arginine => ornithine => putrescine (M00134)
Ectoine biosynthesis, aspartate => ectoine (M00033)
Deoxyribonucleotide biosynthesis, ADP/GDP/CDP/UDP => dATP/dGTP/dCTP/dUTP (M00053)
Leucine degradation, leucine => acetoacetate + acetyl-CoA (M00036)
beta-Oxidation, acyl-CoA synthesis (M00086)
NADH:quinone oxidoreductase, prokaryotes (M00144)
Succinate dehydrogenase, prokaryotes (M00149)
Citrate cycle, first carbon oxidation, oxaloacetate => 2-oxoglutarate (M00010)
Citrate cycle, second carbon oxidation, 2-oxoglutarate => oxaloacetate (M00011)
Glyoxylate cycle (M00012)
Glycolysis, core module involving three-carbon compounds (M00002)
Gluconeogenesis, oxaloacetate => fructose-6P (M00003)
Pentose phosphate pathway (Pentose phosphate cycle) (M00004)
PRPP biosynthesis, ribose-5P => PRPP (M00005)
Pentose phosphate pathway, oxidative phase, glucose-6P => ribulose-5P (M00006)
Glycolysis (Embden-Meyerhof pathway), glucose => pyruvate (M00001)
NAD biosynthesis, aspartate => quinolinate => NAD (M00115)
Pantothenate biosynthesis, valine/L-aspartate => pantothenate (M00119)
Pentose phosphate pathway, non-oxidative phase, fructose-6P => ribose-5P (M00007)
Entner-Doudoroff pathway, glucose-6P => glyceraldehyde-3P + pyruvate (M00008)
Citrate cycle (TCA cycle, Krebs cycle) (M00009)
Proline biosynthesis, glutamate => proline (M00015)
Lysine biosynthesis, succinyl-DAP pathway, aspartate => lysine (M00016)
Threonine biosynthesis, aspartate => homoserine => threonine (M00018)
Coenzyme A biosynthesis, pantothenate => CoA (M00120)
Cobalamin biosynthesis, cobyrinate a,c-diamide => cobalamin (M00122)
Biotin biosynthesis, pimeloyl-ACP/CoA => biotin (M00123)
Cephamycin C biosynthesis, aminoadipate + cycteine + valine => cephamycin C (M00673)
C5 isoprenoid biosynthesis, non-mevalonate pathway (M00096)
Lycopene biosynthesis, geranylgeranyl-PP => lycopene (M00097)
Propanoyl-CoA metabolism, propanoyl-CoA => succinyl-CoA (M00741)
Assimilatory sulfate reduction, sulfate => H2S (M00176)
Cytochrome bc1 complex respiratory unit (M00151)
Cytochrome c oxidase, prokaryotes (M00155)
Galactonate degradation, De Ley-Doudoroff pathway, galactonate => glycerate-3P (M00552)
Betaine biosynthesis, choline => betaine (M00555)
Glycine cleavage system (M00621)
Galactose degradation, Leloir pathway, galactose => alpha-D-glucose-1P (M00632)
UDP-Gal biosynthesis, Gal => UDP-Gal (M00554)
Dissimilatory nitrate reduction, nitrate => ammonia (M00530)
Catechol ortho-cleavage, catechol => 3-oxoadipate (M00568)
Isoleucine biosynthesis, threonine => 2-oxobutanoate => isoleucine (M00570)
F-type ATPase, prokaryotes and chloroplasts (M00157)
Leucine biosynthesis, 2-oxoisovalerate => 2-oxoisocaproate (M00432)
Fatty acid biosynthesis, initiation (M00082)
Fatty acid biosynthesis, elongation (M00083)
Pyruvate oxidation, pyruvate => acetyl-CoA (M00307)
beta-Oxidation (M00087)
Ketone body biosynthesis, acetyl-CoA => acetoacetate/3-hydroxybutyrate/acetone (M00088)
Phosphatidylcholine (PC) biosynthesis, PE => PC (M00091)
Phosphatidylethanolamine (PE) biosynthesis, PA => PS => PE (M00093)
9-membered enediyne core biosynthesis, malonyl-CoA => 3-hydroxyhexadeca-4,6,8,10,12,14-hexaenoyl-ACP => 9-membered enediyne core (M00824)
Arginine biosynthesis, ornithine => arginine (M00844)
Siroheme biosynthesis, glutamyl-tRNA => siroheme (M00846)
dTDP-L-Rha biosynthesis, Glc-1P => dTDP-L-Rha (M00793)
Glycogen biosynthesis, glucose-1P => glycogen/starch (M00854)
Lipoic acid biosynthesis, plants and bacteria, octanoyl-ACP => dihydrolipoyl-E2/H (M00881)
Pyrimidine deoxyribonucleotide biosynthesis, UDP => dTTP (M00938)
Proline degradation, proline => glutamate (M00970)
Proline metabolism (M00972)
Guanine ribonucleotide degradation, GMP => Urate (M00959)
Heme biosynthesis, bacteria, glutamyl-tRNA => coproporphyrin III => heme (M00926)
UDP-GlcNAc biosynthesis, prokaryotes, Fru-6P => UDP-GlcNAc (M00909)
Adenine ribonucleotide degradation, AMP => Urate (M00958)
Pyridoxal phosphate biosynthesis, R5P + glyceraldehyde-3P + glutamine => pyridoxal-P (M00916)
UDP-MurNAc biosynthesis, Fru-6P => UDP-MurNAc (M00995)
Ornithine-ammonia cycle (M00978)
Galactofuranan biosynthesis, decaprenyl phosphate + UDP-GlcNAc (+ dTDP-Rha/UDP-Galf) => GL-5 (M00888)
GDP-D-Rha4N biosynthesis, Fru-6P => GDP-D-Rha4N (M01006)
UDP-Galf biosynthesis, UDP-Glc => UDP-Galf (M01004)
GDP-Man biosynthesis, Fru-6P => GDP-Man (M01000)

[Related pathways]
Glycolysis / Gluconeogenesis; Citrate cycle (TCA cycle); Pentose phosphate pathway; Pentose and glucuronate interconversions; Fructose and mannose metabolism; Galactose metabolism; Ascorbate and aldarate metabolism; Fatty acid biosynthesis; Fatty acid degradation; Secondary bile acid biosynthesis; Ubiquinone and other terpenoid-quinone biosynthesis; Oxidative phosphorylation; Arginine biosynthesis; Purine metabolism; Pyrimidine metabolism; Alanine, aspartate and glutamate metabolism; Glycine, serine and threonine metabolism; Monobactam biosynthesis; Cysteine and methionine metabolism; Valine, leucine and isoleucine degradation; Valine, leucine and isoleucine biosynthesis; Lysine biosynthesis; Lysine degradation; Penicillin and cephalosporin biosynthesis; Arginine and proline metabolism; Carbapenem biosynthesis; Histidine metabolism; Tyrosine metabolism; Phenylalanine metabolism; Chlorocyclohexane and chlorobenzene degradation; Benzoate degradation; Fluorobenzoate degradation; Tryptophan metabolism; Phenylalanine, tyrosine and tryptophan biosynthesis; Novobiocin biosynthesis; Phenazine biosynthesis; beta-Alanine metabolism; Taurine and hypotaurine metabolism; Phosphonate and phosphinate metabolism; Selenocompound metabolism; Cyanoamino acid metabolism; D-Amino acid metabolism; Glutathione metabolism; Starch and sucrose metabolism; Other glycan degradation; Other types of O-glycan biosynthesis; Mannose type O-glycan biosynthesis; Amino sugar and nucleotide sugar metabolism; Streptomycin biosynthesis; Polyketide sugar unit biosynthesis; Acarbose and validamycin biosynthesis; Lipopolysaccharide biosynthesis; O-Antigen nucleotide sugar biosynthesis; O-Antigen repeat unit biosynthesis; Exopolysaccharide biosynthesis; Peptidoglycan biosynthesis; Teichoic acid biosynthesis; Glycerolipid metabolism; Inositol phosphate metabolism; Glycerophospholipid metabolism; Ether lipid metabolism; alpha-Linolenic acid metabolism; Sphingolipid metabolism; Pyruvate metabolism; Dioxin degradation; Xylene degradation; Toluene degradation; Chloroalkane and chloroalkene degradation; Naphthalene degradation; Aminobenzoate degradation; Glyoxylate and dicarboxylate metabolism; Nitrotoluene degradation; Propanoate metabolism; Styrene degradation; Butanoate metabolism; C5-Branched dibasic acid metabolism; One carbon pool by folate; Methane metabolism; Carbon fixation by Calvin cycle; Other carbon fixation pathways; Thiamine metabolism; Riboflavin metabolism; Vitamin B6 metabolism; Nicotinate and nicotinamide metabolism; Pantothenate and CoA biosynthesis; Biotin metabolism; Lipoic acid metabolism; Folate biosynthesis; Atrazine degradation; Porphyrin metabolism; Terpenoid backbone biosynthesis; Limonene degradation; Carotenoid biosynthesis; Pinene, camphor and geraniol degradation; Sesquiterpenoid and triterpenoid biosynthesis; Nitrogen metabolism; Sulfur metabolism; Caprolactam degradation; Degradation of flavonoids; Steroid degradation; Biosynthesis of various alkaloids; Biosynthesis of various other secondary metabolites; Biosynthesis of various antibiotics; Biosynthesis of various plant secondary metabolites; Biosynthesis of unsaturated fatty acids; Biosynthesis of ansamycins; Biosynthesis of siderophore group nonribosomal peptides; Biosynthesis of vancomycin group antibiotics; Biosynthesis of type II polyketide backbone; Biosynthesis of type II polyketide products; Biosynthesis of enediyne antibiotics
